Path2Models BMID000000141056: Amino sugar and nucleotide sugar metabolism
Organism: Xylella fastidiosa (strain Temecula1 / ATCC 700964)
28 reactions and 39 genes.
The model assigns no subsystems; reactions are grouped by the KEGG pathway of their KEGG reaction, so a group may be only a fragment of its pathway. Arrows are two-way because the pipeline did not curate directions.

reaction | equation | compartment | EC | gene rule | PMID
MNXR2783_i: GDP-mannose 4,6-hydro-lyase (GDP-4-dehydro-6-deoxy-D-mannose-forming) | H2O + GDP-4-dehydro-6-deoxy-alpha-D-mannose(2-) <=> GDP-alpha-D-mannose | intracellular | 4.2.1.47 | PD1545 or MetaCyc_GIX4_1545_MONOMER | -
MNXR3412_i: GTP:alpha-D-mannose-1-phosphate guanylyltransferase | H(+) + GTP + alpha-D-mannose 1-phosphate(2-) <=> diphosphate(3-) + GDP-alpha-D-mannose | intracellular | 2.7.7.13 | PD0212 or MetaCyc_GIX4_212_MONOMER | -
MNXR55693_i: GDP:D-mannose-1-phosphate guanylyltransferase | H(+) + GDP-alpha-D-mannose + phosphate <=> H(+) + GDP(2-) + alpha-D-mannose 1-phosphate(2-) | intracellular | 2.7.7.22 | PD0212 | -
MNXR4351_i: D-mannose 6-phosphate 1,6-phosphomutase | alpha-D-mannose 1-phosphate(2-) <=> D-mannopyranose 6-phosphate(2-) | intracellular | 5.4.2.8 | PD0120 or PD0213 or MetaCyc_GIX4_120_MONOMER | -
MNXR35641_i: D-mannose-6-phosphate aldose-ketose-isomerase | beta-D-fructofuranose 6-phosphate(2-) <=> D-mannopyranose 6-phosphate(2-) | intracellular | 5.3.1.8 | PD0212 or MetaCyc_GIX4_212_MONOMER | -
MNXR37123_i: UTP:alpha-D-glucose-1-phosphate uridylyltransferase | H(+) + diphosphate(3-) + UDP-D-glucose(2-) <=> H(+) + UTP (3-) + alpha-D-glucose 1-phosphate(2-) | intracellular | 2.7.7.9 | PD1450 or MetaCyc_GIX4_1450_MONOMER | -
MNXR34277_i: alpha-D-Glucose 1-phosphate 1,6-phosphomutase | alpha-D-glucose 6-phosphate(2-) <=> alpha-D-glucose 1-phosphate(2-) | intracellular | 5.4.2.10, 5.4.2.2, 5.4.2.5, 5.4.2.6, 5.4.2.8 | PD0120 or PD0213 or MetaCyc_GIX4_213_MONOMER | -
MNXR56013_i: UDP-glucose:alpha-D-galactose-1-phosphate uridylyltransferase | alpha-D-galactose 1-phosphate(2-) + UDP-D-glucose(2-) <=> alpha-D-glucose 1-phosphate(2-) + UDP-alpha-D-galactose | intracellular | 2.7.7.12 | - | -
MNXR55998_i: UDP-glucose 4-epimerase | UDP-D-glucose(2-) <=> UDP-alpha-D-galactose | intracellular | 5.1.3.2 | MetaCyc_GIX4_1314_MONOMER | -
MNXR5200_i: UTP:N-acetyl-alpha-D-glucosamine-1-phosphate uridylyltransferase | H(+) + diphosphate(3-) + UDP-N-acetyl-alpha-D-glucosamine(2-) <=> H(+) + UTP (3-) + N-acetyl-alpha-D-glucosamine 1-phosphate(2-) | intracellular | 2.7.7.23 | PD0425 or MetaCyc_GIX4_425_MONOMER | -
MNXR2417_i: Acetyl-CoA:D-glucosamine-1-phosphate N-acetyltransferase | H(+) + CoA + N-acetyl-alpha-D-glucosamine 1-phosphate(2-) <=> acetyl-CoA(4-) + alpha-D-glucosamine 1-phosphate(1-) | intracellular | 2.3.1.157 | PD0425 or MetaCyc_GIX4_425_MONOMER | -
MNXR375_i: acetyl-CoA:D-glucosamine-6-phosphate N-acetyltransferase | H(+) + CoA + N-acetyl-D-glucosamine 6-phosphate <=> acetyl-CoA(4-) + 2-ammonio-2-deoxy-D-glucopyranose 6-phosphate(1-) | intracellular | 2.3.1.4 | PD0684 | -
MNXR37162_i: L-glutamine:D-fructose-6-phosphate isomerase (deaminating) | L-glutamine zwitterion + beta-D-fructofuranose 6-phosphate(2-) <=> 2-ammonio-2-deoxy-D-glucopyranose 6-phosphate(1-) + L-glutamate | intracellular | 2.6.1.16 | PD0110 or PD0683 or MetaCyc_GIX4_683_MONOMER or MetaCyc_GIX4_110_MONOMER | -
MNXR542_i: N-Acetyl-D-glucosamine-6-phosphate amidohydrolase | H2O + N-acetyl-D-glucosamine 6-phosphate <=> acetate + 2-ammonio-2-deoxy-D-glucopyranose 6-phosphate(1-) | intracellular | 3.5.1.25 | PD0684 or MetaCyc_GIX4_684_MONOMER | -
MNXR4183_i: D-Glucosamine 1-phosphate 1,6-phosphomutase | alpha-D-glucosamine 1-phosphate(1-) <=> 2-ammonio-2-deoxy-D-glucopyranose 6-phosphate(1-) | intracellular | 5.4.2.10, 5.4.2.2 | PD0686 or MetaCyc_GIX4_686_MONOMER | -
MNXR37125_i: D-glucosamine-6-phosphate aminohydrolase (ketol isomerizing) | H2O + 2-ammonio-2-deoxy-D-glucopyranose 6-phosphate(1-) <=> NH4(+) + beta-D-fructofuranose 6-phosphate(2-) | intracellular | 3.5.99.6 | PD0110 or PD0683 | -
MNXR35757_i: alpha-D-Glucose 6-phosphate ketol-isomerase | beta-D-fructofuranose 6-phosphate(2-) <=> alpha-D-glucose 6-phosphate(2-) | intracellular | 5.3.1.9 | PD0190 or MetaCyc_GIX4_190_MONOMER | -
MNXR14890_i: ATP:alpha-D-glucose 6-phosphotransferase | H(+) + alpha-D-glucose 6-phosphate(2-) + ADP <=> ATP + alpha-D-glucose | intracellular | 2.7.1.1, 2.7.1.2 | PD0345 or PD0680 | -
MNXR14977_i: Polyphosphate:D-glucose 6-phosphotransferase | an oligophosphate + alpha-D-glucose <=> an oligophosphate + alpha-D-glucose 6-phosphate(2-) | intracellular | 2.7.1.63 | PD0345 or PD0680 | -
MNXR35952_i: ATP:D-fructose 6-phosphotransferase | H(+) + ADP + beta-D-fructofuranose 6-phosphate(2-) <=> beta-D-fructofuranose + ATP | intracellular | 2.7.1.1, 2.7.1.4 | PD1163 or MetaCyc_GIX4_1163_MONOMER | -
MNXR5459_i: UDP-glucuronate 4-epimerase | UDP-alpha-D-galacturonate <=> UDP-alpha-D-glucuronate(3-) | intracellular | 5.1.3.6 | PD1314 | -
MNXR24865_i: UDP-glucose:NAD+ 6-oxidoreductase | H2O + UDP-D-glucose(2-) + 2 NAD(+) <=> 3 H(+) + 2 NADH(2-) + UDP-alpha-D-glucuronate(3-) | intracellular | 1.1.1.22 | PD1167 or MetaCyc_GIX4_1167_MONOMER | -
MNXR56251_i: UDP-N-acetylmuramate:NADP+ oxidoreductase | H(+) + NADH(2-) + UDP-N-acetyl-3-O-(1-carboxylatovinyl)-alpha-D-glucosamine <=> UDP-N-acetyl-alpha-D-muramate + NAD(+) | intracellular | 1.1.1.158 | PD1953 | -
MNXR60312_i: R06894 | H2O + 2 NAD(+) + UDP-N-acetyl-alpha-D-galactosamine <=> 2 H(+) + H(+) + 2 NADH(2-) + UDP-N-2-acetamido-2-deoxy-alpha-D-glucuronate | intracellular | 1.1.1.- | PD0468 | -
MNXR55988_i: UDP-N-acetylmuramate:NADP+ oxidoreductase | H(+) + UDP-N-acetyl-3-O-(1-carboxylatovinyl)-alpha-D-glucosamine + NADPH <=> NADP(+) + UDP-N-acetyl-alpha-D-muramate | intracellular | 1.1.1.158 | PD1953 or MetaCyc_GIX4_1953_MONOMER | -
MNXR55980_i: Phosphoenolpyruvate:UDP-N-acetyl-D-glucosamine 1-carboxyvinyl-transferase | UDP-N-acetyl-alpha-D-glucosamine(2-) + phosphoenolpyruvate <=> UDP-N-acetyl-3-O-(1-carboxylatovinyl)-alpha-D-glucosamine + phosphate | intracellular | 2.5.1.7 | PD0644 or MetaCyc_GIX4_644_MONOMER | -
MNXR5635_i: chitobiose N-acetylglucosaminohydrolase | N,N'-diacetylchitobiose + H2O <=> 2 N-acetyl-D-glucosamine | intracellular | 3.2.1.52 | PD1383 or PD1827 or MetaCyc_GIX4_1827_MONOMER or MetaCyc_GIX4_1383_MONOMER | -
MNXR393_i: N-acetylmuramate 6-phosphate hydro-lyase (N-acetyl-D-glucosamine 6-phosphate forming) | (R)-lactate + N-acetyl-D-glucosamine 6-phosphate <=> N-acetyl-beta-muramate 6-phosphate + H2O | intracellular | 4.2.1.126 | - | -

Genes: PD0190, MetaCyc_GIX4_190_MONOMER, PD0120, PD0213, MetaCyc_GIX4_213_MONOMER, PD0345, PD0680, PD1450, MetaCyc_GIX4_1450_MONOMER, PD1167, MetaCyc_GIX4_1167_MONOMER, PD1163, MetaCyc_GIX4_1163_MONOMER, PD0212, MetaCyc_GIX4_212_MONOMER, MetaCyc_GIX4_120_MONOMER, PD1545, MetaCyc_GIX4_1545_MONOMER, PD0110, PD0683, MetaCyc_GIX4_683_MONOMER, MetaCyc_GIX4_110_MONOMER, PD1314, PD0425, MetaCyc_GIX4_425_MONOMER, PD0684, MetaCyc_GIX4_684_MONOMER, PD0686, MetaCyc_GIX4_686_MONOMER, PD0644, MetaCyc_GIX4_644_MONOMER, PD1953, MetaCyc_GIX4_1953_MONOMER, PD1383, PD1827, MetaCyc_GIX4_1827_MONOMER, MetaCyc_GIX4_1383_MONOMER, PD0468, MetaCyc_GIX4_1314_MONOMER